Citric Acid Cycle in an organism or community that the file does not name
Subsystem of BC01_49 (blhansen/GEM_method_review), a genome-scale metabolic model of an organism or community that the file does not name. It holds 3 reactions and 7 genes.
The model file names no subsystems; reactions are grouped by the subsystem or pathway that their identifiers have in BiGG, VMH, KEGG or MetaCyc, so a group may be only a fragment of its pathway.

1. succinate dehydrogenase, EC 1.3.5.1
   FAD + succinate(2-) <=> FADH2(2-) + fumarate(2-)  (mitochondrion)
   Genes: HGNC:10680 and HGNC:10681 and HGNC:10682 and HGNC:10683

2. Succinate--CoA ligase (GDP-forming), EC 6.2.1.4
   coenzyme A(4-) + GTP(4-) + succinate(2-) <=> GDP(3-) + phosphate + succinyl-CoA(5-)  (mitochondrion)
   Genes: HGNC:11449 and HGNC:11450

3. Succinate--CoA ligase (ADP-forming), EC 6.2.1.5
   ATP(4-) + coenzyme A(4-) + succinate(2-) <=> ADP(3-) + phosphate + succinyl-CoA(5-)  (mitochondrion)
   Genes: HGNC:11448 and HGNC:11449